One subsystem of Gut microbiome atlas model msp_0112, a genome-scale metabolic model of Blautia hydrogenotrophica (metagenomic species pangenome msp_0112): 8 reactions.
The model file names no subsystems; reactions are grouped by the subsystem or pathway that their identifiers have in BiGG, VMH, KEGG or MetaCyc, so a group may be only a fragment of its pathway.

reaction | equation | compartment | EC | gene rule | PMID
D-Glucuronolactone:NAD+ oxidoreductase | 2 H2O + NAD + Glucurone -> NADH + 3 H+ + D-Glucarate | cytosol | 1.2.1.3 | - | -
D-Glucarate hydro-lyase | D-Glucarate -> H2O + 5-Dehydro-4-deoxy-D-glucarate | cytosol | 4.2.1.40 | - | -
5-Dehydro-4-deoxy-D-glucarate tartronate-semialdehyde-lyase | 5-Dehydro-4-deoxy-D-glucarate <-> Pyruvate + Tartronate semialdehyde | cytosol | 4.1.2.20 | - | -
rxn02346 | Pyruvate + Tartronate semialdehyde <-> 2-Dehydro-3-deoxy-D-glucarate | cytosol | 4.1.2.20 | - | -
D-glucarate hydro-lyase | D-Glucarate -> H2O + 2-Dehydro-3-deoxy-D-glucarate | cytosol | 4.2.1.40 | - | -
D-galactarate hydro-lyase | D-Mucic acid -> H2O + 5-Dehydro-4-deoxy-D-glucarate | cytosol | 4.2.1.42 | - | -
rxn07486 | L-Ascorbate + H+ + Protein N-pros-phosphohistidine -> Protein histidine + L-Ascorbate 6-phosphate | cytosol | 2.7.1.69 | - | -
rxn07489 | H2O + L-Galactose 1-phosphate -> Phosphate + H+ + L-Galactose | cytosol | 3.1.3.- | - | -

Subsystem: Ascorbate and aldarate metabolism